2676753.3 (emmamglass/Gardnerella_Pangenome): Pantothenate and CoA biosynthesis
Organism: Bifidobacteriaceae bacterium NR043
8 reactions and 7 genes.
The model file names no subsystems; reactions are grouped by the subsystem or pathway that their identifiers have in BiGG, VMH, KEGG or MetaCyc, so a group may be only a fragment of its pathway.
The model names genes by KEGG entries, such as gva:HMPREF0424_1194. These are probably homologs, not this organism's own genes.

- CoA + apo-ACP <-> Adenosine 3-5-bisphosphate + ACP in the cytosol. CoA:apo-[acyl-carrier-protein] pantetheinephosphotransferase (EC 2.7.8.-, 2.7.8.7), encoded by gva:HMPREF0424_1194.
- Pantetheine + ATP <-> Phosphopantetheine + ADP + H+ in the cytosol. ATP:pantothenate 4'-phosphotransferase (EC 2.7.1.33, 2.7.1.34), encoded by gva:HMPREF0424_1063.
- Phosphopantetheine + ATP -> Dephospho-CoA + PPi in the cytosol. Pantetheine-Phosphate Adenylyltransferase (EC 2.7.7.3), encoded by gva:HMPREF0424_0332.
- ATP + Dephospho-CoA -> ADP + CoA + H+ in the cytosol. Dephospho-Coa Kinase (EC 2.7.1.24), encoded by gva:HMPREF0424_0605 or gvh:HMPREF9231_0594.
- PAN + ATP <-> 4-phosphopantothenate + ADP + H+ in the cytosol. ATP:pantothenate 4'-phosphotransferase (EC 2.7.1.33), encoded by gva:HMPREF0424_1063.
- N-Pantothenoylcysteine + ATP <-> (R)-4'-Phosphopantothenoyl-L-cysteine + ADP + H+ in the cytosol. ATP:pantothenate 4'-phosphotransferase (EC 2.7.1.33), encoded by gva:HMPREF0424_1063.
- Pantoate + NADP <-> 2-Dehydropantoate + NADPH + H+ in the cytosol. (R)-Pantoate:NADP+ 2-oxidoreductase (EC 1.1.1.169), encoded by gva:HMPREF0424_1333.
- 2 Pyruvate + H+ -> ALCTT + CO2 in the cytosol. Acetolactate Synthase (EC 2.2.1.6), encoded by gva:HMPREF0424_1043.

Genes: gva:HMPREF0424_1194, gva:HMPREF0424_0332, gva:HMPREF0424_1063, gva:HMPREF0424_1333, gva:HMPREF0424_0605, gvh:HMPREF9231_0594, gva:HMPREF0424_1043